Aromatic Compounds Degradation, B Ketoadipate pathway in an organism or community that the file does not name
Subsystem of 1124_or_mb1_mdr_rdr_dp_mb2_lib_bz_fix (JorgeAEP/JorgeEspejel_MasterThesis), a genome-scale metabolic model of an organism or community that the file does not name. It holds 5 reactions and 3 genes.
The model file names no subsystems; reactions are grouped by the subsystem or pathway that their identifiers have in BiGG, VMH, KEGG or MetaCyc, so a group may be only a fragment of its pathway.

1. Catechol 1,2-dioxygenase; (CATDOX), EC 1.13.11.1
   Catechol + O2 → Cis,cis-Muconate + 2 H+  (cytosol)
   Genes: NDLJNA_01593
   Rhea 23852, 23853; KEGG R00817; MetaNetX MNXR96458

2. Muconate cycloisomerase (MUCCYCI), EC 5.5.1.1
   Cis,cis-Muconate + H+ ⇌ Mucolactone  (cytosol)
   Rhea 10640, 10641; KEGG R03959; MetaNetX MNXR101764

3. Mucolactone isomerase (MUCLI), EC 5.3.3.4
   Mucolactone ⇌ 5-Oxo-4,5-dihydrofuran-2-acetate  (cytosol)
   Rhea 31123, 31124; KEGG R04260; MetaNetX MNXR101766

4. 3-oxoadipate enol-lactone hydrolase (OXOAEL), EC 3.1.1.24
   5-Oxo-4,5-dihydrofuran-2-acetate + H2O → 3-Oxoadipate + H+  (cytosol)
   Genes: NDLJNA_00528 or NDLJNA_02567
   Rhea 10184, 10185; KEGG R02991; MetaNetX MNXR102247

5. 3-oxoadipate CoA-transferase (3OADPCOAT), EC 2.8.3.6
   3-Oxoadipate + Succinyl-CoA → 3-Oxoadipyl-CoA + Succinate  (cytosol)
   Rhea 12048, 12049; KEGG R02990; MetaNetX MNXR94940

Genes: NDLJNA_01593, NDLJNA_00528, NDLJNA_02567